A KEGG organism pathway
Organism: Chlorobaculum limnaeum (Prokaryotes > Bacteria > Chlorobiota > Chlorobaculum)
The steps and any description are KEGG's general ones. This genome's genes are matched to them by orthology.

Reaction sequence 1 (genes listed for only part of it):
Step 1: Acetyl-CoA <=> Pyruvate. 2 Reduced ferredoxin + Acetyl-CoA + CO2 + 2 H+ <=> 2 Oxidized ferredoxin + Pyruvate + CoA (R01196, EC 1.2.7.1, 1.2.7.11). Catalysed by 2-oxoglutarate/2-oxoacid ferredoxin oxidoreductase subunit alpha: BIU88_00620, BIU88_05585; 2-oxoglutarate/2-oxoacid ferredoxin oxidoreductase subunit beta: BIU88_00615, BIU88_05590; pyruvate-ferredoxin/flavodoxin oxidoreductase: BIU88_02550. Alternatively: Pyruvate + CoA + Oxidized flavodoxin <=> Acetyl-CoA + CO2 + Reduced flavodoxin (R10866, EC 1.2.8.1). Catalysed by pyruvate-ferredoxin/flavodoxin oxidoreductase: BIU88_02550.
Step 2: Pyruvate => Phosphoenolpyruvate. ATP + Pyruvate + Orthophosphate <=> AMP + Phosphoenolpyruvate + Diphosphate (R00206, EC 2.7.9.1). Catalysed by pyruvate, orthophosphate dikinase: BIU88_02275.
Step 3: Phosphoenolpyruvate => Oxaloacetate. Orthophosphate + Oxaloacetate <=> H2O + Phosphoenolpyruvate + CO2 (R00345, EC 4.1.1.31). Catalysed by phosphoenolpyruvate carboxylase: BIU88_02490.
  Alternative to steps 2-3: Pyruvate => Oxaloacetate. ATP + Pyruvate + HCO3- <=> ADP + Orthophosphate + Oxaloacetate (R00344, EC 6.4.1.1). Catalysed by pyruvate carboxylase subunit B: BIU88_06930.
Step 4: Oxaloacetate <=> (S)-Malate. (S)-Malate + NAD+ <=> Oxaloacetate + NADH + H+ (R00342, EC 1.1.1.37). Catalysed by malate dehydrogenase: BIU88_03150.
Step 5: (S)-Malate <=> Fumarate. (S)-Malate <=> Fumarate + H2O (R01082, EC 4.2.1.2). Catalysed by fumarate hydratase, class I: BIU88_06935.
Step 6: Fumarate <=> Succinate. Quinone + Succinate <=> Hydroquinone + Fumarate (R02164, EC 1.3.5.1). Catalysed by succinate dehydrogenase flavoprotein subunit: BIU88_10940, sdhA (BIU88_12390); succinate dehydrogenase iron-sulfur subunit: BIU88_10935, BIU88_12395; succinate dehydrogenase cytochrome b subunit: BIU88_10930, BIU88_12385.
Step 7: Succinate <=> Succinyl-CoA. ATP + Succinate + CoA <=> ADP + Orthophosphate + Succinyl-CoA (R00405, EC 6.2.1.5). Catalysed by succinyl-CoA synthetase alpha subunit: BIU88_01215; succinyl-CoA synthetase beta subunit: BIU88_09780.
Step 8: Succinyl-CoA <=> 2-Oxoglutarate. 2 Reduced ferredoxin + Succinyl-CoA + CO2 + 2 H+ <=> 2 Oxidized ferredoxin + 2-Oxoglutarate + CoA (R01197, EC 1.2.7.11, 1.2.7.3). Catalysed by 2-oxoglutarate/2-oxoacid ferredoxin oxidoreductase subunit alpha: BIU88_00620, BIU88_05585; 2-oxoglutarate/2-oxoacid ferredoxin oxidoreductase subunit beta: BIU88_00615, BIU88_05590.
Step 9: 2-Oxoglutarate <=> Isocitrate. Isocitrate + NADP+ <=> 2-Oxoglutarate + CO2 + NADPH + H+ (R00267, EC 1.1.1.42). Catalysed by isocitrate dehydrogenase: BIU88_01705.
Step 10: Isocitrate => cis-Aconitate. Isocitrate <=> cis-Aconitate + H2O (R01900, EC 4.2.1.3). Catalysed by aconitate hydratase 2 / 2-methylisocitrate dehydratase: BIU88_08500.
Step 11: cis-Aconitate => Citrate. Citrate <=> cis-Aconitate + H2O (R01325, EC 4.2.1.3). Catalysed by aconitate hydratase 2 / 2-methylisocitrate dehydratase: BIU88_08500.
Step 12: Citrate => (3S)-Citryl-CoA. Reaction R01322. No gene is listed for this step.
Step 13: (3S)-Citryl-CoA => Oxaloacetate + Acetyl-CoA. Reaction R00354. No gene is listed for this step.
  Alternative to steps 12-13: Citrate <=> Acetyl-CoA. ATP + Citrate + CoA <=> ADP + Orthophosphate + Acetyl-CoA + Oxaloacetate (R00352, EC 2.3.3.8). Catalysed by ATP-citrate lyase alpha-subunit: BIU88_05570; ATP-citrate lyase beta-subunit: BIU88_05565.

Reaction sequence 2:
Step 1: beta-D-Glucose 6-phosphate => D-Glucono-1,5-lactone 6-phosphate. beta-D-Glucose 6-phosphate + NADP+ <=> D-Glucono-1,5-lactone 6-phosphate + NADPH + H+ (R02736, EC 1.1.1.363, 1.1.1.49). Catalysed by glucose-6-phosphate 1-dehydrogenase: BIU88_10200. Alternatively: beta-D-Glucose 6-phosphate + NAD+ <=> D-Glucono-1,5-lactone 6-phosphate + NADH + H+ (R10907, EC 1.1.1.363). Catalysed by glucose-6-phosphate 1-dehydrogenase: BIU88_10200.
Step 2: D-Glucono-1,5-lactone 6-phosphate => 6-Phospho-D-gluconate. D-Glucono-1,5-lactone 6-phosphate + H2O <=> 6-Phospho-D-gluconate (R02035, EC 3.1.1.31). Catalysed by 6-phosphogluconolactonase: BIU88_10180.
Step 3: 6-Phospho-D-gluconate => D-Ribulose 5-phosphate. 6-Phospho-D-gluconate + NADP+ <=> D-Ribulose 5-phosphate + CO2 + NADPH + H+ (R01528, EC 1.1.1.44). Catalysed by 6-phosphogluconate dehydrogenase: BIU88_10205. Alternatively: 6-Phospho-D-gluconate + NAD+ <=> D-Ribulose 5-phosphate + CO2 + NADH + H+ (R10221, EC 1.1.1.343). Catalysed by 6-phosphogluconate dehydrogenase: BIU88_10205.
Step 4: D-Ribulose 5-phosphate <=> D-Xylulose 5-phosphate (R01529, EC 5.1.3.1). Catalysed by ribulose-phosphate 3-epimerase: BIU88_02340.
Step 5: From the product of step 3: D-Ribulose 5-phosphate <=> D-Ribose 5-phosphate. D-Ribose 5-phosphate <=> D-Ribulose 5-phosphate (R01056, EC 5.3.1.6). Catalysed by ribose 5-phosphate isomerase B: BIU88_05860.
Step 6: D-Ribose 5-phosphate + D-Xylulose 5-phosphate <=> Sedoheptulose 7-phosphate + D-Glyceraldehyde 3-phosphate. Sedoheptulose 7-phosphate + D-Glyceraldehyde 3-phosphate <=> D-Ribose 5-phosphate + D-Xylulose 5-phosphate (R01641, EC 2.2.1.1). Catalysed by transketolase: BIU88_06290, BIU88_07095, BIU88_10175.
Step 7: Sedoheptulose 7-phosphate + D-Glyceraldehyde 3-phosphate <=> D-Erythrose 4-phosphate + D-Fructose 6-phosphate (R08575, EC 2.2.1.2). Catalysed by transaldolase: BIU88_12420.
Step 8: D-Erythrose 4-phosphate + D-Xylulose 5-phosphate <=> D-Fructose 6-phosphate + D-Glyceraldehyde 3-phosphate. D-Fructose 6-phosphate + D-Glyceraldehyde 3-phosphate <=> D-Erythrose 4-phosphate + D-Xylulose 5-phosphate (R01067, EC 2.2.1.1). Catalysed by transketolase: BIU88_06290, BIU88_07095, BIU88_10175.
Step 9: D-Fructose 6-phosphate <=> alpha-D-Glucose 6-phosphate. alpha-D-Glucose 6-phosphate <=> D-Fructose 6-phosphate (R13199, EC 5.3.1.9). Catalysed by glucose-6-phosphate isomerase: BIU88_06155.
Step 10: alpha-D-Glucose 6-phosphate <=> beta-D-Glucose 6-phosphate (R02739, EC 5.3.1.9). Catalysed by glucose-6-phosphate isomerase: BIU88_06155.

Reaction sequence 3 (genes listed for only part of it):
Step 1: Acetyl-CoA + Oxaloacetate <=> Citrate. Citrate + CoA <=> Acetyl-CoA + H2O + Oxaloacetate (R00351, EC 2.3.3.1). Catalysed by citrate synthase: BIU88_09920.
Step 2: Citrate => Isocitrate. Reaction R01325 (BIU88_08500), as in step 11 of reaction sequence 1. Then: Reaction R01900 (BIU88_08500), as in step 10 of reaction sequence 1. Alternatively: Citrate <=> Isocitrate (R01324, EC 4.2.1.3). Catalysed by aconitate hydratase 2 / 2-methylisocitrate dehydratase: BIU88_08500.
Step 3: Isocitrate => 2-Oxoglutarate. Isocitrate + NADP+ <=> Oxalosuccinate + NADPH + H+ (R01899, EC 1.1.1.42). Catalysed by isocitrate dehydrogenase: BIU88_01705. Then: Oxalosuccinate <=> 2-Oxoglutarate + CO2 (R00268, EC 1.1.1.42). Catalysed by isocitrate dehydrogenase: BIU88_01705. Alternatively: Reaction R00267 (BIU88_01705), as in step 9 of reaction sequence 1.
Step 4: 2-Oxoglutarate + Enzyme N6-(lipoyl)lysine => [Dihydrolipoyllysine-residue succinyltransferase] S-succinyldihydrolipoyllysine. Reaction R00621 then R03316 or R01700. No gene is listed for this step.
Step 5: [Dihydrolipoyllysine-residue succinyltransferase] S-succinyldihydrolipoyllysine => Succinyl-CoA + Enzyme N6-(dihydrolipoyl)lysine. Reaction R02570. No gene is listed for this step.
Step 6: Enzyme N6-(dihydrolipoyl)lysine => Enzyme N6-(lipoyl)lysine. Enzyme N6-(dihydrolipoyl)lysine + NAD+ <=> Enzyme N6-(lipoyl)lysine + NADH + H+ (R07618, EC 1.8.1.4). Catalysed by dihydrolipoyl dehydrogenase: BIU88_04405.
  Alternative to steps 4-5: 2-Oxoglutarate <=> Succinyl-CoA. Reaction R01197 (BIU88_00620, BIU88_05585, BIU88_00615, BIU88_05590), as in step 8 of reaction sequence 1.
Step 7: Succinyl-CoA <=> Succinate. Reaction R00405 (BIU88_01215, BIU88_09780), as in step 7 of reaction sequence 1.
Step 8: Succinate <=> Fumarate. Reaction R02164 (BIU88_10940, sdhA, BIU88_10935, BIU88_12395, BIU88_10930, BIU88_12385), as in step 6 of reaction sequence 1.
Step 9: Fumarate <=> (S)-Malate. Reaction R01082 (BIU88_06935), as in step 5 of reaction sequence 1.
Step 10: (S)-Malate <=> Oxaloacetate. Reaction R00342 (BIU88_03150), as in step 4 of reaction sequence 1.

Reaction sequence 4:
Step 1: Glycine + Lipoylprotein <=> [Protein]-S8-aminomethyldihydrolipoyllysine + CO2 (R03425, EC 1.4.4.2). Catalysed by glycine cleavage system P protein (glycine dehydrogenase) subunit 1: BIU88_02565; glycine cleavage system P protein (glycine dehydrogenase) subunit 2: BIU88_11825.
Step 2: [Protein]-S8-aminomethyldihydrolipoyllysine + Tetrahydrofolate <=> Dihydrolipoylprotein + 5,10-Methylenetetrahydrofolate + Ammonia (R04125, EC 2.1.2.10). Catalysed by glycine cleavage system T protein (aminomethyltransferase): BIU88_02025.
Step 3: Dihydrolipoylprotein => Lipoylprotein. Dihydrolipoylprotein + NAD+ <=> Lipoylprotein + NADH + H+ (R03815, EC 1.8.1.4). Catalysed by dihydrolipoyl dehydrogenase: BIU88_04405.
Step 4: From the substrate of step 2: Glycine + Tetrahydrofolate => Ammonia + 5,10-Methylenetetrahydrofolate. Glycine + Tetrahydrofolate + NAD+ <=> 5,10-Methylenetetrahydrofolate + Ammonia + CO2 + NADH + H+ (R01221, EC 1.4.1.27). Catalysed by glycine cleavage system P protein (glycine dehydrogenase) subunit 1: BIU88_02565; glycine cleavage system P protein (glycine dehydrogenase) subunit 2: BIU88_11825; dihydrolipoyl dehydrogenase: BIU88_04405; glycine cleavage system T protein (aminomethyltransferase): BIU88_02025; glycine cleavage system H protein: BIU88_02560.

Reaction sequence 5:
Step 1: L-Serine => O-Acetyl-L-serine. L-Serine + Acetyl-CoA <=> O-Acetyl-L-serine + CoA (R00586, EC 2.3.1.30). Catalysed by serine O-acetyltransferase: BIU88_03525, BIU88_08570, BIU88_08605.
Step 2: O-Acetyl-L-serine + Hydrogen sulfide => L-Cysteine. O-Acetyl-L-serine + Hydrogen sulfide <=> L-Cysteine + Acetate (R00897, EC 2.5.1.47). Catalysed by cysteine synthase: BIU88_07645.

Reaction sequence 6 (genes listed for only part of it):
Step 1: CO2 + D-Ribulose 1,5-bisphosphate => 3-Phospho-D-glycerate. D-Ribulose 1,5-bisphosphate + CO2 + H2O <=> 2 3-Phospho-D-glycerate (R00024, EC 4.1.1.39). Catalysed by ribulose-bisphosphate carboxylase large chain: BIU88_02105.
Step 2: 3-Phospho-D-glycerate <=> 3-Phospho-D-glyceroyl phosphate. ATP + 3-Phospho-D-glycerate <=> ADP + 3-Phospho-D-glyceroyl phosphate (R01512, EC 2.7.2.3). Catalysed by phosphoglycerate kinase: BIU88_12640.
Step 3: 3-Phospho-D-glyceroyl phosphate <=> D-Glyceraldehyde 3-phosphate. D-Glyceraldehyde 3-phosphate + Orthophosphate + NAD+ <=> 3-Phospho-D-glyceroyl phosphate + NADH + H+ (R01061, EC 1.2.1.12). Catalysed by glyceraldehyde 3-phosphate dehydrogenase (phosphorylating): BIU88_03275.
Step 4: D-Glyceraldehyde 3-phosphate <=> Glycerone phosphate (R01015, EC 5.3.1.1). Catalysed by triosephosphate isomerase (TIM): BIU88_03470.
Step 5: D-Glyceraldehyde 3-phosphate + Glycerone phosphate <=> D-Fructose 1,6-bisphosphate. D-Fructose 1,6-bisphosphate <=> Glycerone phosphate + D-Glyceraldehyde 3-phosphate (R01068, EC 4.1.2.13). Catalysed by fructose-bisphosphate aldolase, class II: BIU88_05845.
Step 6: D-Fructose 1,6-bisphosphate => D-Fructose 6-phosphate. D-Fructose 1,6-bisphosphate + H2O <=> D-Fructose 6-phosphate + Orthophosphate (R00762, EC 3.1.3.11). Catalysed by fructose-1,6-bisphosphatase I: BIU88_01770.
Step 7: D-Fructose 6-phosphate + D-Glyceraldehyde 3-phosphate <=> D-Erythrose 4-phosphate + D-Xylulose 5-phosphate. Reaction R01067 (BIU88_06290, BIU88_07095, BIU88_10175), as in step 8 of reaction sequence 2.
Step 8: D-Erythrose 4-phosphate + Glycerone phosphate => Sedoheptulose 1,7-bisphosphate. Sedoheptulose 1,7-bisphosphate <=> Glycerone phosphate + D-Erythrose 4-phosphate (R01829, EC 4.1.2.13). Catalysed by fructose-bisphosphate aldolase, class II: BIU88_05845.
Step 9: From the product of step 7: D-Erythrose 4-phosphate + D-Fructose 6-phosphate <=> Sedoheptulose 7-phosphate + D-Glyceraldehyde 3-phosphate. Reaction R08575 (BIU88_12420), as in step 7 of reaction sequence 2.
Step 10: From the product of step 8: Sedoheptulose 1,7-bisphosphate => Sedoheptulose 7-phosphate. Reaction R01845. No gene is listed for this step.
Step 11: Sedoheptulose 7-phosphate + D-Glyceraldehyde 3-phosphate <=> D-Ribose 5-phosphate + D-Xylulose 5-phosphate. Reaction R01641 (BIU88_06290, BIU88_07095, BIU88_10175), as in step 6 of reaction sequence 2.
Step 12: D-Ribose 5-phosphate <=> D-Ribulose 5-phosphate. Reaction R01056 (BIU88_05860), as in step 5 of reaction sequence 2.
Step 13: From the product of step 11: D-Xylulose 5-phosphate <=> D-Ribulose 5-phosphate. Reaction R01529 (BIU88_02340), as in step 4 of reaction sequence 2.
Step 14: D-Ribulose 5-phosphate => D-Ribulose 1,5-bisphosphate. Reaction R01523. No gene is listed for this step.

Reaction sequence 7 (genes listed for only part of it):
Step 1: alpha-D-Glucose => alpha-D-Glucose 6-phosphate. ATP + alpha-D-Glucose <=> ADP + alpha-D-Glucose 6-phosphate (R01786, EC 2.7.1.2). Catalysed by glucokinase: BIU88_10775.
Step 2: alpha-D-Glucose 6-phosphate <=> D-Fructose 6-phosphate. Reaction R13199 (BIU88_06155), as in step 9 of reaction sequence 2.
Step 3: D-Fructose 6-phosphate => D-Fructose 1,6-bisphosphate. ATP + D-Fructose 6-phosphate <=> ADP + D-Fructose 1,6-bisphosphate (R00756, EC 2.7.1.11). Catalysed by 6-phosphofructokinase 1: BIU88_02675; ATP-dependent phosphofructokinase / diphosphate-dependent phosphofructokinase: BIU88_01110.
Step 4: D-Fructose 1,6-bisphosphate <=> Glycerone phosphate + D-Glyceraldehyde 3-phosphate. Reaction R01068 (BIU88_05845), as in step 5 of reaction sequence 6.
Step 5: Glycerone phosphate <=> D-Glyceraldehyde 3-phosphate. Reaction R01015 (BIU88_03470), as in step 4 of reaction sequence 6.
Step 6: D-Glyceraldehyde 3-phosphate <=> 3-Phospho-D-glyceroyl phosphate. Reaction R01061 (BIU88_03275), as in step 3 of reaction sequence 6.
Step 7: 3-Phospho-D-glyceroyl phosphate <=> 3-Phospho-D-glycerate. Reaction R01512 (BIU88_12640), as in step 2 of reaction sequence 6.
Step 8: 3-Phospho-D-glycerate <=> 2-Phospho-D-glycerate. 2-Phospho-D-glycerate <=> 3-Phospho-D-glycerate (R01518, EC 5.4.2.11). Catalysed by 2,3-bisphosphoglycerate-dependent phosphoglycerate mutase: gpmA (BIU88_09755).
Step 9: 2-Phospho-D-glycerate <=> Phosphoenolpyruvate. 2-Phospho-D-glycerate <=> Phosphoenolpyruvate + H2O (R00658, EC 4.2.1.11). Catalysed by enolase 1/2/3: BIU88_00320.
Step 10: Phosphoenolpyruvate => Pyruvate. Reaction R00200. No gene is listed for this step.

Reaction sequence 8 (genes listed for only part of it):
Step 1: Propanoyl-CoA => (S)-Methylmalonyl-CoA. Reaction R01859. No gene is listed for this step.
Step 2: (S)-Methylmalonyl-CoA => (R)-Methylmalonyl-CoA. (R)-Methylmalonyl-CoA <=> (S)-Methylmalonyl-CoA (R02765, EC 5.1.99.1). Catalysed by methylmalonyl-CoA/ethylmalonyl-CoA epimerase: BIU88_07125.
Step 3: (R)-Methylmalonyl-CoA <=> Succinyl-CoA (R00833, EC 5.4.99.2). Catalysed by methylmalonyl-CoA mutase: BIU88_07135, BIU88_07140.

Further reactions:
  Acetyl-CoA => Malonyl-CoA. ATP + Acetyl-CoA + HCO3- <=> ADP + Orthophosphate + Malonyl-CoA (R00742, EC 6.4.1.2). Catalysed by acetyl-CoA carboxylase, biotin carboxylase subunit: BIU88_00590; acetyl-CoA carboxylase carboxyl transferase subunit alpha: BIU88_00610; acetyl-CoA carboxylase carboxyl transferase subunit beta: BIU88_02915; acetyl-CoA carboxylase biotin carboxyl carrier protein: BIU88_00595.
  (2S)-Ethylmalonyl-CoA <=> (2R)-Ethylmalonyl-CoA (R09979, EC 5.1.99.1). Catalysed by methylmalonyl-CoA/ethylmalonyl-CoA epimerase: BIU88_07125.
  D-Ribulose 1,5-bisphosphate => 2-Phosphoglycolate + 3-Phospho-D-glycerate. D-Ribulose 1,5-bisphosphate + Oxygen <=> 3-Phospho-D-glycerate + 2-Phosphoglycolate (R03140, EC 4.1.1.39). Catalysed by ribulose-bisphosphate carboxylase large chain: BIU88_02105.
  Glycine => L-Serine. 5,10-Methylenetetrahydrofolate + Glycine + H2O <=> Tetrahydrofolate + L-Serine (R00945, EC 2.1.2.1). Catalysed by glycine hydroxymethyltransferase: glyA (BIU88_02730).
  Coenzyme M 7-mercaptoheptanoylthreonine-phosphate heterodisulfide => Coenzyme B + Coenzyme M. Coenzyme B + Coenzyme M + 2 Oxidized ferredoxin <=> Coenzyme M 7-mercaptoheptanoylthreonine-phosphate heterodisulfide + 2 Reduced ferredoxin + 2 H+ (R11931, EC 1.8.7.3). Catalysed by heterodisulfide reductase subunit A2: BIU88_04785; heterodisulfide reductase subunit B2: BIU88_04790.
  Coenzyme M 7-mercaptoheptanoylthreonine-phosphate heterodisulfide => Coenzyme B + Coenzyme M. Coenzyme B + Coenzyme M + 2 Coenzyme F420 + 2 Reduced ferredoxin + 2 H+ <=> Coenzyme M 7-mercaptoheptanoylthreonine-phosphate heterodisulfide + 2 Reduced coenzyme F420 + 2 Oxidized ferredoxin (R11928, EC 1.8.98.4). Catalysed by heterodisulfide reductase subunit A2: BIU88_04785; heterodisulfide reductase subunit B2: BIU88_04790.
  Coenzyme M 7-mercaptoheptanoylthreonine-phosphate heterodisulfide => Coenzyme B + Coenzyme M. Coenzyme B + Coenzyme M + 2 Reduced ferredoxin + 2 H+ <=> Coenzyme M 7-mercaptoheptanoylthreonine-phosphate heterodisulfide + 2 Oxidized ferredoxin + 2 Hydrogen (R11943, EC 1.8.98.5). Catalysed by heterodisulfide reductase subunit A2: BIU88_04785; heterodisulfide reductase subunit B2: BIU88_04790; F420-non-reducing hydrogenase iron-sulfur subunit: BIU88_04780.
  Coenzyme M 7-mercaptoheptanoylthreonine-phosphate heterodisulfide => Coenzyme B + Coenzyme M. Coenzyme B + Coenzyme M + 2 Reduced ferredoxin + 2 CO2 + 2 H+ <=> Coenzyme M 7-mercaptoheptanoylthreonine-phosphate heterodisulfide + 2 Oxidized ferredoxin + 2 Formate (R11944, EC 1.8.98.6). Catalysed by heterodisulfide reductase subunit A2: BIU88_04785; heterodisulfide reductase subunit B2: BIU88_04790; F420-non-reducing hydrogenase iron-sulfur subunit: BIU88_04780.
  Acetate <=> Acetyl phosphate. ATP + Acetate <=> ADP + Acetyl phosphate (R00315, EC 2.7.2.1). Catalysed by acetate kinase: BIU88_03035.
  Acetate => Acetyl-CoA. ATP + Acetate + CoA <=> AMP + Diphosphate + Acetyl-CoA (R00235, EC 6.2.1.1). Catalysed by acetyl-CoA synthetase: BIU88_02420.
  10-Formyltetrahydrofolate => 5,10-Methenyltetrahydrofolate. 5,10-Methenyltetrahydrofolate + H2O <=> 10-Formyltetrahydrofolate + H+ (R01655, EC 3.5.4.9). Catalysed by methylenetetrahydrofolate dehydrogenase (NADP+) / methenyltetrahydrofolate cyclohydrolase: BIU88_07535.
  5,10-Methenyltetrahydrofolate => 5,10-Methylenetetrahydrofolate. 5,10-Methylenetetrahydrofolate + NADP+ <=> 5,10-Methenyltetrahydrofolate + NADPH (R01220, EC 1.5.1.5). Catalysed by methylenetetrahydrofolate dehydrogenase (NADP+) / methenyltetrahydrofolate cyclohydrolase: BIU88_07535.
  5,10-Methylenetetrahydrofolate => 5-Methyltetrahydrofolate. 5-Methyltetrahydrofolate + NAD+ <=> 5,10-Methylenetetrahydrofolate + NADH + H+ (R07168, EC 1.5.1.54). Catalysed by methylenetetrahydrofolate reductase (NADH): BIU88_03950.
  O-Phospho-L-serine => L-Serine. O-Phospho-L-serine + H2O <=> L-Serine + Orthophosphate (R00582, EC 3.1.3.3). Catalysed by phosphoserine phosphatase: BIU88_00645.
  D-Ribose 5-phosphate <=> 5-Phospho-alpha-D-ribose 1-diphosphate. ATP + D-Ribose 5-phosphate <=> AMP + 5-Phospho-alpha-D-ribose 1-diphosphate (R01049, EC 2.7.6.1). Catalysed by ribose-phosphate pyrophosphokinase: BIU88_03980.
  2-Oxoglutarate <=> L-Glutamate. L-Glutamate + NADP+ + H2O <=> 2-Oxoglutarate + Ammonia + NADPH + H+ (R00248, EC 1.4.1.3). Catalysed by glutamate dehydrogenase (NAD(P)+): BIU88_10845.
  (Z)-But-2-ene-1,2,3-tricarboxylate <=> (2S,3R)-3-Hydroxybutane-1,2,3-tricarboxylate. (2S,3R)-3-Hydroxybutane-1,2,3-tricarboxylate <=> (Z)-But-2-ene-1,2,3-tricarboxylate + H2O (R04425, EC 4.2.1.99). Catalysed by aconitate hydratase 2 / 2-methylisocitrate dehydratase: BIU88_08500.
  Pyruvate => Acetyl-CoA. Pyruvate + CoA + NAD+ <=> Acetyl-CoA + CO2 + NADH + H+ (R00209, EC 1.2.1.104). Catalysed by dihydrolipoyl dehydrogenase: BIU88_04405.
  2-Oxoglutarate => Succinyl-CoA. 2-Oxoglutarate + CoA + NAD+ <=> Succinyl-CoA + CO2 + NADH + H+ (R08549, EC 1.2.1.105). Catalysed by dihydrolipoyl dehydrogenase: BIU88_04405.
  alpha-D-Glucose 6-phosphate <=> beta-D-Fructose 6-phosphate (R02740, EC 5.3.1.9). Catalysed by glucose-6-phosphate isomerase: BIU88_06155.
  Links beta-D-Glucose and D-Glucono-1,5-lactone. beta-D-Glucose + NAD+ <=> D-Glucono-1,5-lactone + NADH + H+ (R01520, EC 1.1.1.47). Catalysed by glucose 1-dehydrogenase: BIU88_02110.
  Links beta-D-Glucose and D-Glucono-1,5-lactone. beta-D-Glucose + NADP+ <=> D-Glucono-1,5-lactone + NADPH + H+ (R01521, EC 1.1.1.47). Catalysed by glucose 1-dehydrogenase: BIU88_02110.

This pathway is Carbon metabolism - Chlorobaculum limnaeum.
KEGG pathway clz01200
Class: Pathway map

Modules complete in this genome:
  Cysteine biosynthesis, serine => cysteine (M00021)
  Citrate cycle, first carbon oxidation, oxaloacetate => 2-oxoglutarate (M00010)
  Citrate cycle, second carbon oxidation, 2-oxoglutarate => oxaloacetate (M00011)
  Pentose phosphate pathway (Pentose phosphate cycle) (M00004)
  PRPP biosynthesis, ribose-5P => PRPP (M00005)
  Pentose phosphate pathway, oxidative phase, glucose-6P => ribulose-5P (M00006)
  Pentose phosphate pathway, non-oxidative phase, fructose-6P => ribose-5P (M00007)
  Citrate cycle (TCA cycle, Krebs cycle) (M00009)
  Reductive citrate cycle (Arnon-Buchanan cycle) (M00173)
  Glycine cleavage system (M00621)
  CAM (Crassulacean acid metabolism), dark (M00168)
  Pyruvate oxidation, pyruvate => acetyl-CoA (M00307)
